Pathway: Cysteine and methionine metabolism - Streptomyces sp. S1D4-11
KEGG pathway stsd00270
Organism: Streptomyces sp. S1D4-11 (Prokaryotes > Bacteria > Actinomycetota > Streptomyces)
The steps and any description are KEGG's general ones. This genome's genes are matched to them by orthology.
Class: Metabolism > Amino acid metabolism

Methionine degradation (module M00035, complete in this genome)
(1) L-Methionine => S-Adenosyl-L-methionine. Orthophosphate + Diphosphate + S-Adenosyl-L-methionine <=> ATP + L-Methionine + H2O (R00177, EC 2.5.1.6). Catalysed by S-adenosylmethionine synthetase: HEP87_11310, metK (HEP87_12440), metK (HEP87_45585).
(2) S-Adenosyl-L-methionine => S-Adenosyl-L-homocysteine. S-Adenosyl-L-methionine + DNA cytosine <=> S-Adenosyl-L-homocysteine + 5-Methylcytosine in DNA (R04858, EC 2.1.1.37). Catalysed by DNA (cytosine-5)-methyltransferase 1: HEP87_21675.
(3) S-Adenosyl-L-homocysteine => L-Homocysteine. S-Adenosyl-L-homocysteine + H2O <=> Adenosine + L-Homocysteine (R00192, EC 3.13.2.1). Catalysed by adenosylhomocysteinase: ahcY (HEP87_22595).
(4) L-Serine + L-Homocysteine => L-Cystathionine. L-Serine + L-Homocysteine <=> L-Cystathionine + H2O (R01290, EC 4.2.1.22). Catalysed by cystathionine beta-synthase: HEP87_22985.

Methionine biosynthesis, aspartate => homoserine => methionine (module M00017, partly present)
(1) L-Aspartate => 4-Phospho-L-aspartate. ATP + L-Aspartate <=> ADP + 4-Phospho-L-aspartate (R00480, EC 2.7.2.4). Catalysed by aspartate kinase: HEP87_29360.
(2) 4-Phospho-L-aspartate => L-Aspartate 4-semialdehyde. L-Aspartate 4-semialdehyde + Orthophosphate + NADP+ <=> 4-Phospho-L-aspartate + NADPH + H+ (R02291, EC 1.2.1.11). Catalysed by aspartate-semialdehyde dehydrogenase: HEP87_20335, HEP87_29365.
(3) L-Aspartate 4-semialdehyde <=> L-Homoserine. L-Homoserine + NAD+ <=> L-Aspartate 4-semialdehyde + NADH + H+ (R01773, EC 1.1.1.3). Catalysed by homoserine dehydrogenase: HEP87_35330. Alternatively: L-Homoserine + NADP+ <=> L-Aspartate 4-semialdehyde + NADPH + H+ (R01775, EC 1.1.1.3). Catalysed by homoserine dehydrogenase: HEP87_35330.
(4) L-Homoserine <=> O-Succinyl-L-homoserine. Reaction R01777. No gene is listed for this step.
(5) O-Succinyl-L-homoserine => L-Cystathionine. O-Succinyl-L-homoserine + L-Cysteine <=> L-Cystathionine + Succinate (R03260, EC 2.5.1.48). Catalysed by cystathionine gamma-synthase: HEP87_33310.
(6) From the product of step 3: L-Homoserine => O-Phospho-L-homoserine. ATP + L-Homoserine <=> ADP + O-Phospho-L-homoserine (R01771, EC 2.7.1.39). Catalysed by homoserine kinase: thrB (HEP87_35340).
(7) O-Phospho-L-homoserine => L-Cystathionine. Reaction R13363. No gene is listed for this step.
(8) L-Cystathionine => L-Homocysteine. L-Cystathionine + H2O <=> L-Homocysteine + Ammonia + Pyruvate (R01286, EC 4.4.1.13). Catalysed by cysteine-S-conjugate beta-lyase: HEP87_54345.
(9) L-Homocysteine => L-Methionine. 5-Methyltetrahydrofolate + L-Homocysteine <=> Tetrahydrofolate + L-Methionine (R00946, EC 2.1.1.13). Catalysed by 5-methyltetrahydrofolate--homocysteine methyltransferase: metH (HEP87_13665).

Further reactions
  5'-Methylthioadenosine => S-Methyl-5-thio-D-ribose 1-phosphate. 5'-Methylthioadenosine + Orthophosphate <=> Adenine + S-Methyl-5-thio-D-ribose 1-phosphate (R01402, EC 2.4.2.28). Catalysed by 5'-methylthioadenosine phosphorylase: HEP87_23650; purine-nucleoside/S-methyl-5'-thioadenosine phosphorylase / adenosine deaminase: pgeF (HEP87_16460).
  S-Methyl-5-thio-D-ribose 1-phosphate <=> S-Methyl-5-thio-D-ribulose 1-phosphate (R04420, EC 5.3.1.23). Catalysed by methylthioribose-1-phosphate isomerase: mtnA (HEP87_22535).
  L-Cystathionine <=> L-Cysteine. L-Cystathionine + H2O <=> L-Cysteine + Ammonia + 2-Oxobutanoate (R01001, EC 4.4.1.1). Catalysed by cystathionine gamma-lyase: HEP87_27285.
  L-Methionine => Methanethiol. L-Methionine + H2O <=> Methanethiol + Ammonia + 2-Oxobutanoate (R00654, EC 4.4.1.11). Catalysed by methionine-gamma-lyase: HEP87_10735.
  5'-Methylthioadenosine => 5'-S-Methyl-5'-thioinosine. 5'-Methylthioadenosine + H2O <=> 5'-S-Methyl-5'-thioinosine + Ammonia (R09660, EC 3.5.4.31). Catalysed by 5-methylthioadenosine/S-adenosylhomocysteine deaminase: HEP87_15795.
  L-Homocysteine => L-Methionine. S-Methyl-L-methionine + L-Homocysteine <=> 2 L-Methionine (R11063, EC 2.1.1.10). Catalysed by homocysteine S-methyltransferase: mmuM (HEP87_39650).
  S-Inosyl-L-homocysteine => S-Adenosyl-L-homocysteine. S-Adenosyl-L-homocysteine + H2O <=> S-Inosyl-L-homocysteine + Ammonia (R00193, EC 3.5.4.28). Catalysed by 5-methylthioadenosine/S-adenosylhomocysteine deaminase: HEP87_15795.
  O-Acetyl-L-homoserine => L-Homocysteine. O-Acetyl-L-homoserine + Thiosulfate + Thioredoxin + H+ <=> L-Homocysteine + Sulfite + Thioredoxin disulfide + Acetate (R02026). Catalysed by cystathionine gamma-synthase: HEP87_33310.
  O-Acetyl-L-homoserine => L-Cystathionine. O-Acetyl-L-homoserine + L-Cysteine <=> L-Cystathionine + Acetate (R03217, EC 2.5.1.48). Catalysed by cystathionine gamma-synthase: HEP87_33310.
  O-Succinyl-L-homoserine => 2-Oxobutanoate. O-Succinyl-L-homoserine + H2O <=> 2-Oxobutanoate + Succinate + Ammonia (R00999, EC 2.5.1.48). Catalysed by cystathionine gamma-synthase: HEP87_33310.
  2-Oxobutanoate <=> (S)-2-Aminobutanoate. (S)-2-Aminobutanoate + 2-Oxoglutarate <=> 2-Oxobutanoate + L-Glutamate (R10991, EC 2.6.1.42). Catalysed by branched-chain amino acid aminotransferase: HEP87_12840, HEP87_36310, HEP87_45565.
  (S)-2-Aminobutanoate => gamma-L-Glutamyl-L-2-aminobutyrate. ATP + L-Glutamate + (S)-2-Aminobutanoate <=> ADP + Orthophosphate + gamma-L-Glutamyl-L-2-aminobutyrate (R10993, EC 6.3.2.2). Catalysed by glutamate---cysteine ligase: egtA (HEP87_55265).
  O-Succinyl-L-homoserine => L-Homocysteine. O-Succinyl-L-homoserine + Hydrogen sulfide <=> L-Homocysteine + Succinate (R01288, EC 2.5.1.48). Catalysed by cystathionine gamma-synthase: HEP87_33310.
  L-Cysteine <=> Pyruvate. L-Cysteine + H2O <=> Hydrogen sulfide + Pyruvate + Ammonia (R00782, EC 4.4.1.1, 4.4.1.13). Catalysed by cystathionine gamma-lyase: HEP87_27285; cysteine-S-conjugate beta-lyase: HEP87_54345.
  3-Sulfino-L-alanine => 3-Sulfinylpyruvate. 3-Sulfino-L-alanine + 2-Oxoglutarate <=> 3-Sulfinylpyruvate + L-Glutamate (R02619, EC 2.6.1.1). Catalysed by aspartate aminotransferase: HEP87_31415, HEP87_48160.
  Mercaptopyruvate => Pyruvate. Mercaptopyruvate + Thioredoxin <=> Hydrogen sulfide + Pyruvate + Thioredoxin disulfide (R03105, EC 2.8.1.2). Catalysed by thiosulfate/3-mercaptopyruvate sulfurtransferase: HEP87_02340, HEP87_25755.
  L-Cysteine <=> Mercaptopyruvate. L-Cysteine + 2-Oxoglutarate <=> Mercaptopyruvate + Glutamate (R00896, EC 2.6.1.1). Catalysed by aspartate aminotransferase: HEP87_31415, HEP87_48160.
  L-Cysteate <=> 3-Sulfopyruvate. L-Cysteate + 2-Oxoglutarate <=> 3-Sulfopyruvate + L-Glutamate (R02433, EC 2.6.1.1). Catalysed by aspartate aminotransferase: HEP87_31415, HEP87_48160.
  L-Cystine => Thiocysteine. L-Cystine + H2O <=> Pyruvate + Ammonia + Thiocysteine (R02408, EC 4.4.1.1, 4.4.1.13). Catalysed by cystathionine gamma-lyase: HEP87_27285; cysteine-S-conjugate beta-lyase: HEP87_54345.
  O-Phospho-L-serine <=> 3-Phosphonooxypyruvate. O-Phospho-L-serine + 2-Oxoglutarate <=> 3-Phosphonooxypyruvate + L-Glutamate (R04173, EC 2.6.1.52). Catalysed by phosphoserine aminotransferase: serC (HEP87_24930).
  3-Phosphonooxypyruvate <=> 3-Phospho-D-glycerate. 3-Phospho-D-glycerate + NAD+ <=> 3-Phosphonooxypyruvate + NADH + H+ (R01513, EC 1.1.1.95). Catalysed by D-3-phosphoglycerate dehydrogenase / 2-oxoglutarate reductase: serA (HEP87_36225), HEP87_52245.
  1-Aminocyclopropane-1-carboxylate => 2-Oxobutanoate. 1-Aminocyclopropane-1-carboxylate + H2O <=> 2-Oxobutanoate + Ammonia (R00997, EC 3.5.99.7). Catalysed by 1-aminocyclopropane-1-carboxylate deaminase: HEP87_15275.
  (2R)-3-Sulfolactate <=> 3-Sulfopyruvate. (2R)-3-Sulfolactate + NAD+ <=> 3-Sulfopyruvate + NADH + H+ (R07136, EC 1.1.1.37). Catalysed by malate dehydrogenase: HEP87_32390.

Other genes on the map
  HEP87_00750

Modules complete in this genome
  Methionine degradation (M00035)
  Cysteine biosynthesis, homocysteine + serine => cysteine (M00338)
